One subsystem of KBase model GCF_001553605.1, a genome-scale metabolic model of Desulfovibrio fairfieldensis: 13 reactions and 12 genes.
The model file names no subsystems; reactions are grouped by the subsystem or pathway that their identifiers have in BiGG, VMH, KEGG or MetaCyc, so a group may be only a fragment of its pathway.

reaction | equation | compartment | EC | gene rule | PMID
acetyl-CoA:L-serine O-acetyltransferase | Acetyl-CoA + L-Serine -> CoA + O-Acetyl-L-serine | cytosol | 2.3.1.30 | AXF13_RS15470 | -
O3-acetyl-L-serine:hydrogen-sulfide 2-amino-2-carboxyethyltransferase | H2S + O-Acetyl-L-serine -> Acetate + L-Cysteine | cytosol | 2.5.1.47, 2.5.1.65 | AXF13_RS12885 | -
5-Methylthio-5-deoxy-D-ribose-1-phosphate ketol-isomerase | methylthioribose-1-phosphate <-> methylthioribulose-1-phosphate | cytosol | 5.3.1.23 | AXF13_RS13070 | -
O-acetyl-L-homoserine:hydrogen sulfide S-(3-amino-3-carboxypropyl)transferase | H2S + O-Acetyl-L-homoserine -> Acetate + Homocysteine | cytosol | 2.5.1.49, 4.2.99.10 | AXF13_RS08535 and AXF13_RS05355 | -
5-Methyltetrahydropteroyltri-L-glutamate:L-homocysteine S-methyltransferase | Homocysteine + 5-Methyltetrahydropteroyltri-L-glutamate <-> L-Methionine + Tetrahydropteroyltri-L-glutamate | cytosol | 2.1.1.14 | AXF13_RS14370 | -
ATP:L-methionine S-adenosyltransferase | H2O + ATP + L-Methionine -> Phosphate + PPi + S-Adenosyl-L-methionine + H+ | cytosol | 2.5.1.6 | AXF13_RS14355 | -
L-methionine:oxidized-thioredoxin S-oxidoreductase | H2O + L-Methionine + trdox <-> L-Methionine S-oxide + trdrd | cytosol | 1.8.4.13, 1.8.4.14 | AXF13_RS01490 | -
O-acetyl-L-homoserine acetate-lyase (L-homocysteine forming) | H2S2O3 + O-Acetyl-L-homoserine + trdrd -> Acetate + H+ + Sulfite + Homocysteine + trdox | cytosol | - | AXF13_RS05355 and AXF13_RS08535 | -
5-Methyltetrahydrofolate:L-homocysteine S-methyltransferase | Homocysteine + 5-Methyltetrahydrofolate <-> L-Methionine + Tetrahydrofolate | cytosol | 2.1.1.13 | AXF13_RS05480 | -
S-Adenosyl-L-homocysteine hydrolase | H2O + S-Adenosyl-homocysteine <-> Homocysteine + Adenosine | cytosol | 3.3.1.1 | AXF13_RS13860 | -
S-adenosylmethioninamine:spermidine 3-aminopropyltransferase | Spermidine + S-Adenosylmethioninamine -> H+ + 5-Methylthioadenosine + Spermine | cytosol | 2.5.1.16, 2.5.1.22 | AXF13_RS01105 | -
Succinyl-CoA:L-homoserine O-succinyltransferase | Succinyl-CoA + L-Homoserine -> CoA + O-Succinyl-L-homoserine | cytosol | 2.3.1.46 | AXF13_RS07545 | -
O4-succinyl-L-homoserine:hydrogen sulfide S-(3-amino-3-carboxypropyl)transferase | H2S + O-Succinyl-L-homoserine -> Succinate + Homocysteine | cytosol | 2.5.1.-, 2.5.1.48 | AXF13_RS08535 and AXF13_RS05355 | -

Genes: AXF13_RS15470, AXF13_RS12885, AXF13_RS13070, AXF13_RS08535, AXF13_RS05355, AXF13_RS14370, AXF13_RS14355, AXF13_RS01490, AXF13_RS01105, AXF13_RS05480, AXF13_RS13860, AXF13_RS07545

Subsystem: Cysteine and methionine metabolism